m9-EX_glc__D_e:10.0-deletion_CraContext_Model (extrevaro/e-merlin): Cofactor and Prosthetic Group Biosynthesis
Organism: Escherichia coli str. K-12 substr. MG1655
174 reactions and 157 genes.
The model file names no subsystems; reactions are grouped by the subsystem or pathway that their identifiers have in BiGG, VMH, KEGG or MetaCyc, so a group may be only a fragment of its pathway.

reaction | equation | compartment | EC | gene rule | PMID
Acyl-carrier protein synthase | Apoprotein + CoA → Acyl carrier protein + H+ + Adenosine 3',5'-bisphosphate | cytosol | 2.7.8.7 | acpS or acpT | -
4-amino-4-deoxychorismate synthase | Chorismate + L-Glutamine → 4-amino-4-deoxychorismate + L-Glutamate | cytosol | 2.6.1.85 | pabB and pabA | -
4-aminobenzoate synthase | 4-amino-4-deoxychorismate → 4-Aminobenzoate + H+ + Pyruvate | cytosol | 4.1.3.38 | pabC | -
Dihydropteroate synthase | 6-hydroxymethyl-dihydropterin pyrophosphate + 4-Aminobenzoate → Dihydropteroate + Diphosphate | cytosol | 2.5.1.15 | folP | -
Dihydrofolate synthase | ATP C10H12N5O13P3 + Dihydropteroate + L-Glutamate → ADP C10H12N5O10P2 + 7,8-Dihydrofolate + H+ + Phosphate | cytosol | 6.3.2.12, 6.3.2.17 | folC | -
Dihydrofolate reductase | 7,8-Dihydrofolate + H+ + NADPH ⇌ NADP+ + 5,6,7,8-Tetrahydrofolate | cytosol | 1.5.1.3 | folA or folM | -
1-deoxy-D-xylulose 5-phosphate synthase | Glyceraldehyde 3-phosphate + H+ + Pyruvate → CO2 + 1-deoxy-D-xylulose 5-phosphate | cytosol | 2.2.1.7 | dxs | -
1-deoxy-D-xylulose reductoisomerase | 1-deoxy-D-xylulose 5-phosphate + H+ + NADPH → 2-C-methyl-D-erythritol 4-phosphate + NADP+ | cytosol | 1.1.1.267 | dxr | -
2-C-methyl-D-erythritol 4-phosphate cytidylyltransferase | 2-C-methyl-D-erythritol 4-phosphate + CTP C9H12N3O14P3 + H+ → 4-(cytidine 5'-diphospho)-2-C-methyl-D-erythritol + Diphosphate | cytosol | 2.7.7.60 | ispD | -
4-(cytidine 5'-diphospho)-2-C-methyl-D-erythritol kinase | 4-(cytidine 5'-diphospho)-2-C-methyl-D-erythritol + ATP C10H12N5O13P3 → ADP C10H12N5O10P2 + 2-phospho-4-(cytidine 5'-diphospho)-2-C-methyl-D-erythritol + H+ | cytosol | 2.7.1.148 | ispE | -
2-C-methyl-D-erythritol 2,4-cyclodiphosphate synthase | 2-phospho-4-(cytidine 5'-diphospho)-2-C-methyl-D-erythritol → 2-C-methyl-D-erythritol 2,4-cyclodiphosphate + CMP C9H12N3O8P | cytosol | 4.6.1.12 | ispF | -
2C-methyl-D-erythritol 2,4 cyclodiphosphate dehydratase | 2-C-methyl-D-erythritol 2,4-cyclodiphosphate + 2 Flavodoxin reduced + H+ → 2 Flavodoxin semi oxidized + 1-hydroxy-2-methyl-2-(E)-butenyl 4-diphosphate + H2O | cytosol | - | (fldA and ispG) or (ispG and fldB) | -
1-hydroxy-2-methyl-2-(E)-butenyl 4-diphosphate reductase (dmpp) | H+ + 1-hydroxy-2-methyl-2-(E)-butenyl 4-diphosphate + NADH → Dimethylallyl diphosphate + H2O + NAD+ | cytosol | 1.17.1.2 | ispH | -
Dimethylallyltranstransferase | Dimethylallyl diphosphate + Isopentenyl diphosphate → Geranyl diphosphate + Diphosphate | cytosol | 2.5.1.1 | ispA | -
Geranyltranstransferase | Geranyl diphosphate + Isopentenyl diphosphate → Farnesyl diphosphate + Diphosphate | cytosol | 2.5.1.10 | ispA | -
Heme O synthase | Farnesyl diphosphate + H2O + Protoheme C34H30FeN4O4 → Heme O C49H56FeN4O5 + Diphosphate | cytosol | 2.5.1.- | cyoE | -
Octaprenyl pyrophosphate synthase | Farnesyl diphosphate + 5 Isopentenyl diphosphate → All-trans-Octaprenyl diphosphate + 5 Diphosphate | cytosol | 2.5.1.90 | ispB | -
1,4-dihydroxy-2-naphthoate octaprenyltransferase | 1,4-Dihydroxy-2-naphthoate + All-trans-Octaprenyl diphosphate + H+ → 2-Demethylmenaquinol 8 + CO2 + Diphosphate | cytosol | 2.5.1.74 | menA | -
S-adenosylmethione:2-demthylmenaquinole methyltransferase (menaquinone 8) | 2-Demethylmenaquinol 8 + S-Adenosyl-L-methionine → S-Adenosyl-L-homocysteine + H+ + Menaquinol 8 | cytosol | 2.1.1.163 | ubiE | -
Hydroxybenzoate octaprenyltransferase | 4-Hydroxybenzoate + All-trans-Octaprenyl diphosphate → 3-Octaprenyl-4-hydroxybenzoate + Diphosphate | cytosol | 2.5.1.39 | ubiA | -
Octaprenyl-hydroxybenzoate decarboxylase | 3-Octaprenyl-4-hydroxybenzoate + H+ → 2-Octaprenylphenol + CO2 | cytosol | 4.1.1.98 | ubiX and ubiD | -
2-Octaprenylphenol hydroxylase | 2-Octaprenylphenol + 0.5 O2 → 2-Octaprenyl-6-hydroxyphenol | cytosol | - | ubiB | -
2-octaprenyl-6-hydroxyphenol methylase | 2-Octaprenyl-6-hydroxyphenol + S-Adenosyl-L-methionine → S-Adenosyl-L-homocysteine + 2-Octaprenyl-6-methoxyphenol + H+ | cytosol | 2.1.1.222 | ubiG | -
2-octaprenyl-6-methoxyphenol hydroxylase | 2-Octaprenyl-6-methoxyphenol + 0.5 O2 → 2-Octaprenyl-6-methoxy-1,4-benzoquinol | cytosol | - | ubiH | -
2-Octaprenyl-6-methoxy-benzoquinol methylase | 2-Octaprenyl-6-methoxy-1,4-benzoquinol + S-Adenosyl-L-methionine → S-Adenosyl-L-homocysteine + 2-Octaprenyl-3-methyl-6-methoxy- 1,4-benzoquinol + H+ | cytosol | 2.1.1.201 | ubiE | -
2-Octaprenyl-3-methyl-6-methoxy-1,4-benzoquinol hydroxylase | 2-Octaprenyl-3-methyl-6-methoxy- 1,4-benzoquinol + 0.5 O2 → 2-Octaprenyl-3-methyl-5-hydroxy-6-methoxy-1,4-benzoquinol | cytosol | - | ubiF | -
3-Dimethylubiquinonol 3-methyltransferase | 2-Octaprenyl-3-methyl-5-hydroxy-6-methoxy-1,4-benzoquinol + S-Adenosyl-L-methionine → S-Adenosyl-L-homocysteine + H+ + Ubiquinol-8 | cytosol | 2.1.1.64 | ubiG | -
Undecaprenyl diphosphate synthase | Farnesyl diphosphate + 8 Isopentenyl diphosphate → 8 Diphosphate + Undecaprenyl diphosphate | cytosol | 2.5.1, 2.5.1.31, 2.5.1. | ispU | -
1-hydroxy-2-methyl-2-(E)-butenyl 4-diphosphate reductase (ipdp) | H+ + 1-hydroxy-2-methyl-2-(E)-butenyl 4-diphosphate + NADH → H2O + NAD+ + Isopentenyl diphosphate | cytosol | 1.17.1.2 | ispH | -
Pyridoxine 5'-phosphate synthase | 1-deoxy-D-xylulose 5-phosphate + NAD+ + O-Phospho-4-hydroxy-L-threonine → CO2 + H+ + 2 H2O + Pyridoxine 5'-phosphate + NADH + Phosphate | cytosol | - | pdxA and pdxJ | -
Pyridoxine 5'-phosphate oxidase (anaerboic | Pyridoxine 5'-phosphate + NAD+ → H+ + NADH + Pyridoxal 5'-phosphate | cytosol | - | - | -
D-alanine transaminase | D-Alanine + Pyridoxal 5'-phosphate → Pyridoxamine 5'-phosphate + Pyruvate | cytosol | - | ltaE or glyA | -
Alanine transaminase | L-Alanine + Pyridoxal 5'-phosphate → Pyridoxamine 5'-phosphate + Pyruvate | cytosol | - | ltaE or glyA | -
Thiazole phosphate synthesis | ATP C10H12N5O13P3 + Dehydroglycine + 1-deoxy-D-xylulose 5-phosphate + H+ + NADPH + IscS with bound sulfur → 4-Methyl-5-(2-phosphoethyl)-thiazole + AMP C10H12N5O7P + CO2 + 2 H2O + NADP+ + IscS sulfur acceptor protein + Diphosphate | cytosol | - | thiI and iscS and thiH and thiF and thiS | -
Thiamine-phosphate diphosphorylase | 2-Methyl-4-amino-5-hydroxymethylpyrimidine diphosphate + 4-Methyl-5-(2-phosphoethyl)-thiazole + H+ → Diphosphate + Thiamin monophosphate | cytosol | 2.5.1.3 | thiE | -
Thiamine-phosphate kinase | ATP C10H12N5O13P3 + Thiamin monophosphate → ADP C10H12N5O10P2 + Thiamine diphosphate | cytosol | 2.7.4.16 | thiL | -
Thiamin pyrophosphatase | H2O + Thiamine diphosphate → H+ + Phosphate + Thiamin monophosphate | cytosol | 3.6.1, 3.6.1.-, 3.6.1.15 | nudJ | -
ISC Cysteine desulfuration | L-Cysteine + IscS sulfur acceptor protein → L-Alanine + IscS with bound sulfur | cytosol | - | iscS | -
8-amino-7-oxononanoate synthase | L-Alanine + Pimeloyl-[acyl-carrier protein] → 8-Amino-7-oxononanoate + Acyl carrier protein + CO2 | cytosol | 2.3.1.47 | bioF | -
Adenosylmethionine-8-amino-7-oxononanoate transaminase | 8-Amino-7-oxononanoate + S-Adenosyl-L-methionine ⇌ S-Adenosyl-4-methylthio-2-oxobutanoate + 7,8-Diaminononanoate | cytosol | 2.6.1.62 | bioA | -
Dethiobiotin synthase | ATP C10H12N5O13P3 + 7,8-Diaminononanoate + CO2 → ADP C10H12N5O10P2 + Dethiobiotin + 3 H+ + Phosphate | cytosol | 6.3.3.3 | bioD | -
Biotin synthase | [2Fe-2S] iron-sulfur cluster + S-Adenosyl-L-methionine + Dethiobiotin → [2Fe-1S] desulfurated iron-sulfur cluster + 5'-Deoxyadenosine + Biotin + H+ + L-Methionine | cytosol | - | bioB | -
ISC [2Fe-2S] regeneration | [2Fe-1S] desulfurated iron-sulfur cluster + IscS with bound sulfur + IscU scaffold protein → 4 H+ + IscS sulfur acceptor protein + IscU with bound [2Fe-2S] cluster | cytosol | - | iscU and iscS | -
ISC [2Fe-2S] Synthesis II | FADH2 + 2 Fe2+ + 2 IscS with bound sulfur + IscU with bound [2Fe-2S] cluster → FAD + 6 H+ + 2 IscS sulfur acceptor protein + IscU with two bound [2Fe-2S] clusters | cytosol | - | iscU and iscS and cyaY | -
ISC [4Fe-4S] Reduction | FADH2 + 2 H+ + IscU with two bound [2Fe-2S] clusters → FAD + IscU with bound [4Fe-4S] cluster | cytosol | - | iscU | -
ISC [4Fe-4S] Transfer | 4 H+ + IscU with bound [4Fe-4S] cluster → [4Fe-4S] iron-sulfur cluster + IscU scaffold protein | cytosol | - | iscA and iscU | -
Lipoate synthase | [4Fe-4S] iron-sulfur cluster + 2 S-Adenosyl-L-methionine + Octanoate (protein bound) + H+ + NAD+ → [2Fe-2S] iron-sulfur cluster + 2 Fe2+ + 2 5'-Deoxyadenosine + Lipoate (protein bound) + 2 L-Methionine + NADH | cytosol | - | lipA | -
5'-deoxyadenosine nuclosidase | 5'-Deoxyadenosine + H2O → 5'-deoxyribose + Adenine | cytosol | - | mtn | -
Ferrochelatase | Fe2+ + Protoporphyrin → 2 H+ + Protoheme C34H30FeN4O4 | cytosol | 4.99.1.1 | hemH | -
Iron-sulfur cluster repair | [3Fe-4S] damaged iron-sulfur cluster + Fe2+ → [4Fe-4S] iron-sulfur cluster | cytosol | - | ytfE | -
ISC [2Fe-2S] Synthesis | FADH2 + 2 Fe2+ + 2 IscS with bound sulfur + IscU scaffold protein → FAD + 6 H+ + 2 IscS sulfur acceptor protein + IscU with bound [2Fe-2S] cluster | cytosol | - | iscU and iscS and cyaY | -
ISC [2Fe-2S] Transfer | 4 H+ + IscU with bound [2Fe-2S] cluster → [2Fe-2S] iron-sulfur cluster + IscU scaffold protein | cytosol | - | iscA and iscU | -
Sirohydrochlorin ferrochelatase | Fe2+ + Sirohydrochlorin → 3 H+ + Siroheme C42H36FeN4O16 | cytosol | 4.99.1.4 | cysG | -
MoaD sulfuration (nadh, assumed) | MoaD Protein with bound AMP + NADH + IscS with bound sulfur → AMP C10H12N5O7P + MoaD Protein with thiocarboxylate + NAD+ + IscS sulfur acceptor protein | cytosol | - | moaD and iscS | -
Molybdopterin synthase | Copper + Cyclic pyranopterin monophosphate + 2 MoaD Protein with thiocarboxylate → 5 H+ + 2 MoaD Protein with carboxylate + Molybdopterin | cytosol | - | moaD and moaE | -
Molybdopterin synthase sulfurylase | ATP C10H12N5O13P3 + H+ + MoaD Protein with carboxylate → MoaD Protein with bound AMP + Diphosphate | cytosol | - | moeB | -
Molybdopterin adenylyltransferase | ATP C10H12N5O13P3 + H+ + Molybdopterin → Adenylated molybdopterin + Diphosphate | cytosol | 2.7.7.75 | mog | -
Bis-molybdenum cofactor synthase | Molybdenum cofactor + Adenylated molybdopterin → AMP C10H12N5O7P + Copper + Bis-molybdenum cofactor | cytosol | - | moeA | -
Bis-molybdopterin guanine dinucleotide synthase (single GDP) | Bis-molybdenum cofactor + GTP C10H12N5O14P3 + H+ → Bis-molybdopterin mono-guanine dinucleotide + Diphosphate | cytosol | - | mobA or (mobB and mobA) | -
Bis-molybdopterin guanine dinucleotide synthase | Bis-molybdopterin mono-guanine dinucleotide + GTP C10H12N5O14P3 + H+ → Bis-molybdopterin guanine dinucleotide + Diphosphate | cytosol | - | mobA or (mobB and mobA) | -
Tungsten bispterin cofactor synthase | Adenylated molybdopterin + Tungsten binding cofactor → AMP C10H12N5O7P + Copper + Tungsten bispterin cofactor | cytosol | - | moeA | -
Molybdenum cofactor synthase | 2 H+ + Molybdate + Adenylated molybdopterin → AMP C10H12N5O7P + Copper + H2O + Molybdenum cofactor | cytosol | - | moeA | -
Molybdopterin cytidine dinucleotide synthase | CTP C9H12N3O14P3 + H+ + Molybdenum cofactor → Molybdopterin cytosine dinucleotide + Diphosphate | cytosol | - | mocA | -
Molybdopterin guanine dinucleotide synthase | GTP C10H12N5O14P3 + H+ + Molybdenum cofactor → Molybdopterin guanine dinucleotide + Diphosphate | cytosol | - | mobA or (mobB and mobA) | -
Tungsten pterin cofactor synthase | 2 H+ + Adenylated molybdopterin + Tungstate → AMP C10H12N5O7P + Copper + H2O + Tungsten binding cofactor | cytosol | - | moeA | -
Gamma-glutamylcysteine synthetase | L-Cysteine + ATP C10H12N5O13P3 + L-Glutamate → ADP C10H12N5O10P2 + Gamma-L-Glutamyl-L-cysteine + H+ + Phosphate | cytosol | 6.3.2.2 | gshA | -
Glutathione synthetase | ATP C10H12N5O13P3 + Gamma-L-Glutamyl-L-cysteine + Glycine → ADP C10H12N5O10P2 + Reduced glutathione + H+ + Phosphate | cytosol | 6.3.2.3 | gshB | -
Glutathione oxidoreductase | Oxidized glutathione + H+ + NADPH ⇌ 2 Reduced glutathione + NADP+ | cytosol | 1.8.1.7 | gor | -
Glutamyl-tRNA synthetase | ATP C10H12N5O13P3 + L-Glutamate + TRNA (Glu) → AMP C10H12N5O7P + L-Glutamyl-tRNA(Glu) + Diphosphate | cytosol | 6.1.1, 6.1.1.17, 6.1.1.24 | gltX | -
Glutamyl-tRNA reductase | L-Glutamyl-tRNA(Glu) + H+ + NADPH → L-Glutamate 1-semialdehyde + NADP+ + TRNA (Glu) | cytosol | 1.2.1.70 | hemA | -
Glutamate-1-semialdehyde aminotransferase | L-Glutamate 1-semialdehyde ⇌ 5-Amino-4-oxopentanoate | cytosol | 5.4.3.8 | hemL | -
Porphobilinogen synthase | 2 5-Amino-4-oxopentanoate → H+ + 2 H2O + Porphobilinogen | cytosol | 4.2.1.24 | hemB | -
Hydroxymethylbilane synthase | H2O + 4 Porphobilinogen → Hydroxymethylbilane + 4 Ammonium | cytosol | 2.5.1.61, 4.3.1.8 | hemC | -
Uroporphyrinogen-III synthase | Hydroxymethylbilane → H2O + Uroporphyrinogen III | cytosol | 4.2.1.75 | hemD | -
Uroporphyrinogen methyltransferase | 2 S-Adenosyl-L-methionine + Uroporphyrinogen III → 2 S-Adenosyl-L-homocysteine + Dihydrosirohydrochlorin + H+ | cytosol | 2.1.1.107 | cysG or hemX | -
Sirohydrochlorin dehydrogenase (NAD) | Dihydrosirohydrochlorin + NAD+ → H+ + NADH + Sirohydrochlorin | cytosol | 1.3.1.76 | cysG | -
Uroporphyrinogen decarboxylase (uroporphyrinogen III) | 4 H+ + Uroporphyrinogen III → 4 CO2 + Coproporphyrinogen III | cytosol | 4.1.1.37 | hemE | -
Coproporphyrinogen oxidase (O2 required) | Coproporphyrinogen III + 2 H+ + O2 → 2 CO2 + 2 H2O + Protoporphyrinogen IX | cytosol | 1.3.3.3 | hemF | -
Protoporphyrinogen oxidase (aerobic) | 1.5 O2 + Protoporphyrinogen IX → 3 H2O + Protoporphyrin | cytosol | 1.3.3.4 | hemG | -
Protoporphyrinogen oxidase (anaerobic) | 3 Fumarate + Protoporphyrinogen IX → Protoporphyrin + 3 Succinate | cytosol | 1.3.3.4 | hemG | -
O-Phospho-4-hydroxy-L-threonine:2-oxoglutarate aminotransferase | L-Glutamate + 2-Oxo-3-hydroxy-4-phosphobutanoate ⇌ 2-Oxoglutarate + O-Phospho-4-hydroxy-L-threonine | cytosol | 2.6.1.52 | serC | -
2-succinyl-5-enolpyruvyl-6-hydroxy-3-cyclohexene-1-carboxylate synthase | 2-Oxoglutarate + H+ + Isochorismate → 2-succinyl-5-enolpyruvyl-6-hydroxy-3-cyclohexene-1-carboxylate + CO2 | cytosol | 2.2.1.9 | menD | -
2-succinyl-6-hydroxy-2,4-cyclohexadiene 1-carboxylate synthase | 2-succinyl-5-enolpyruvyl-6-hydroxy-3-cyclohexene-1-carboxylate → 2-Succinyl-6-hydroxy-2,4-cyclohexadiene-1-carboxylate + Pyruvate | cytosol | 4.2.99.20 | menH | -
O-succinylbenzoate-CoA synthase | 2-Succinyl-6-hydroxy-2,4-cyclohexadiene-1-carboxylate → H2O + O-Succinylbenzoate | cytosol | 4.2.1.113 | menC | -
O-succinylbenzoate-CoA ligase | ATP C10H12N5O13P3 + CoA + O-Succinylbenzoate → AMP C10H12N5O7P + Diphosphate + O-Succinylbenzoyl-CoA | cytosol | 6.2.1.26 | menE | -
1,4-dihydroxy-2-napthoyl-CoA synthase | H+ + O-Succinylbenzoyl-CoA → 1,4-dihydroxy-2-napthoyl-CoA + H2O | cytosol | - | menB | -
1,4-dihydroxy-2-napthoyl-CoA thioesterase | 1,4-dihydroxy-2-napthoyl-CoA + H2O → 1,4-Dihydroxy-2-naphthoate + CoA + H+ | cytosol | - | ybgC | -
4-amino-2-methyl-5-phosphomethylpyrimidine synthetase | 5-amino-1-(5-phospho-D-ribosyl)imidazole + H2O + NAD+ → 4-Amino-2-methyl-5-phosphomethylpyrimidine + 2 Formate + 3 H+ + NADH | cytosol | - | thiC | -
Phosphomethylpyrimidine kinase | 4-Amino-2-methyl-5-phosphomethylpyrimidine + ATP C10H12N5O13P3 → ADP C10H12N5O10P2 + 2-Methyl-4-amino-5-hydroxymethylpyrimidine diphosphate | cytosol | 2.7.4.7 | thiD | -
2-Methyl-4-amino-5-hydroxymethylpyrimidine diphosphatase | 2-Methyl-4-amino-5-hydroxymethylpyrimidine diphosphate + H2O → 4-Amino-2-methyl-5-phosphomethylpyrimidine + H+ + Phosphate | cytosol | - | cof or nudJ | -
Aspartate 1-decarboxylase | L-Aspartate + H+ → Beta-Alanine + CO2 | cytosol | 4.1.1.11, 4.1.1.15 | panD | -
Pantothenate synthase | Beta-Alanine + ATP C10H12N5O13P3 + (R)-Pantoate → AMP C10H12N5O7P + H+ + (R)-Pantothenate + Diphosphate | cytosol | 6.3.2.1 | panC | -
Pantothenate kinase | ATP C10H12N5O13P3 + (R)-Pantothenate → ADP C10H12N5O10P2 + D-4'-Phosphopantothenate + H+ | cytosol | 2.7.1.33 | coaA | -
Phosphopantothenate-cysteine ligase | D-4'-Phosphopantothenate + CTP C9H12N3O14P3 + L-Cysteine → N-((R)-4-Phosphopantothenoyl)-L-cysteine + CMP C9H12N3O8P + H+ + Diphosphate | cytosol | 6.3.2.5 | dfp | -
Phosphopantothenoylcysteine decarboxylase | N-((R)-4-Phosphopantothenoyl)-L-cysteine + H+ → CO2 + Pantetheine 4'-phosphate | cytosol | 4.1.1.36 | dfp | -
Pantetheine-phosphate adenylyltransferase | ATP C10H12N5O13P3 + H+ + Pantetheine 4'-phosphate → Dephospho-CoA + Diphosphate | cytosol | 2.7.7.3 | coaD | -
Dephospho-CoA kinase | ATP C10H12N5O13P3 + Dephospho-CoA → ADP C10H12N5O10P2 + CoA + H+ | cytosol | 2.7.1.24 | coaE | -
Triphosphoribosyl-dephospho-CoA synthase | ATP C10H12N5O13P3 + Dephospho-CoA → 2'-(5''-triphosphoribosyl)-3'-dephospho-CoA + Adenine | cytosol | 2.4.2.52 | citG | -
L-aspartate oxidase | L-Aspartate + O2 → H+ + Hydrogen peroxide + Iminoaspartate | cytosol | 1.4.3.16 | nadB | -
Quinolinate synthase | Dihydroxyacetone phosphate + Iminoaspartate → 2 H2O + Phosphate + Quinolinate | cytosol | 2.5.1.72 | nadA | -
Nicotinate-nucleotide diphosphorylase (carboxylating) | 2 H+ + 5-Phospho-alpha-D-ribose 1-diphosphate + Quinolinate → CO2 + Nicotinate D-ribonucleotide + Diphosphate | cytosol | 2.4.2.19 | nadC | -
Cobinamide adenyltransferase | ATP C10H12N5O13P3 + Cobinamide + H+ ⇌ Adenosyl cobinamide + Inorganic triphosphate | cytosol | 2.5.1.17 | btuR | -
Adenosyl cobinamide kinase | Adenosyl cobinamide + ATP C10H12N5O13P3 → Adenosyl cobinamide phosphate + ADP C10H12N5O10P2 + H+ | cytosol | 2.7.1.156 | cobU | -
Adenosyl cobinamide phosphate guanyltransferase | Adenosyl cobinamide phosphate + GTP C10H12N5O14P3 + H+ → Adenosine-GDP-cobinamide + Diphosphate | cytosol | 2.7.7.62 | cobU | -
Adenosylcobalamin 5'-phosphate synthase | Adenosine-GDP-cobinamide + N1-(alpha-D-ribosyl)-5,6-dimethylbenzimidazole → Adenosylcobalamin + GMP C10H12N5O8P + H+ | cytosol | 2.7.8.26 | cobS | -
Cob(I)alamin adenosyltransferase | ATP C10H12N5O13P3 + Cob(I)alamin + H+ ⇌ Adenosylcobalamin + Inorganic triphosphate | cytosol | 2.5.1.17 | btuR | -
7-cyano-7-carbaguanine synthase | ATP C10H12N5O13P3 + 7-deaza-7-carboxyguanine + Ammonium → ADP C10H12N5O10P2 + H+ + H2O + Phosphate + 7-cyano-7-carbaguanine | cytosol | 6.3.4.20 | queC | -
Biotin sulfoxide reductase | D-biotin d-sulfoxide + H+ + NADH → Biotin + H2O + NAD+ | cytosol | - | bisC | -
Biotin sulfoxide reductase | D-biotin d-sulfoxide + H+ + NADPH → Biotin + H2O + NADP+ | cytosol | 1.-.-.- | bisC | -
Chorismate pyruvate lyase | Chorismate → 4-Hydroxybenzoate + Pyruvate | cytosol | 4.1.3.40 | ubiC | -
Cyclic pyranopterin monophosphate synthase | GTP C10H12N5O14P3 + H2O → Cyclic pyranopterin monophosphate + Diphosphate | cytosol | 4.1.99.18 | moaA and moaC | -
3,4-Dihydroxy-2-butanone-4-phosphate synthase | D-Ribulose 5-phosphate → 3,4-dihydroxy-2-butanone 4-phosphate + Formate + H+ | cytosol | 4.1.99.12 | ribB | -
Riboflavin synthase | 4-(1-D-Ribitylamino)-5-aminouracil + 3,4-dihydroxy-2-butanone 4-phosphate → 6,7-Dimethyl-8-(1-D-ribityl)lumazine + 2 H2O + Phosphate | cytosol | 2.5.1.78, 2.5.1.9 | ribC | -
Riboflavin synthase | 2 6,7-Dimethyl-8-(1-D-ribityl)lumazine → 4-(1-D-Ribitylamino)-5-aminouracil + Riboflavin C17H20N4O6 | cytosol | 2.5.1.9 | ribE | -
Flavin reductase | H+ + NADPH + Riboflavin C17H20N4O6 → NADP+ + Reduced riboflavin | cytosol | 1.5.1.30, 1.5.1.41 | fre or (cysI and cysJ) | -
Flavin reductase (NAD) | H+ + NADH + Riboflavin C17H20N4O6 → NAD+ + Reduced riboflavin | cytosol | 1.5.1.36, 1.5.1.41 | fre | -
Riboflavin kinase | ATP C10H12N5O13P3 + Riboflavin C17H20N4O6 → ADP C10H12N5O10P2 + FMN C17H19N4O9P + H+ | cytosol | 2.7.1.26 | ribF | -
FMN adenylyltransferase | ATP C10H12N5O13P3 + FMN C17H19N4O9P + H+ → FAD + Diphosphate | cytosol | 2.7.7.2 | ribF | -
FMN reductase | FMN C17H19N4O9P + H+ + NADH → Reduced FMN + NAD+ | cytosol | 1.5.1.-, 1.5.1.36, 1.5.1.39 | ssuE or fre | -
FMN reductase | FMN C17H19N4O9P + H+ + NADPH → Reduced FMN + NADP+ | cytosol | 1.5.1.-, 1.5.1.38, 1.5.1.39 | ssuE or fre or (cysI and cysJ) | -
1-Deoxy-D-xylulose kinase | ATP C10H12N5O13P3 + 1-deoxy-D-xylulose → ADP C10H12N5O10P2 + 1-deoxy-D-xylulose 5-phosphate + H+ | cytosol | 2.7.1 | xylB | -
Erythrose 4-phosphate dehydrogenase | D-Erythrose 4-phosphate + H2O + NAD+ ⇌ 4-Phospho-D-erythronate + 2 H+ + NADH | cytosol | 1.2.1.72 | gapA or epd | -
Erythronate 4-phosphate (4per) dehydrogenase | 4-Phospho-D-erythronate + NAD+ ⇌ 2-Oxo-3-hydroxy-4-phosphobutanoate + H+ + NADH | cytosol | 1.1.1.290 | pdxB | -
FAD reductase | FAD + H+ + NADH → FADH2 + NAD+ | cytosol | 1.5.1.36, 1.5.1.37, 1.5.1.45 | fre | -
FAD reductase | FAD + H+ + NADPH → FADH2 + NADP+ | cytosol | 1.5.1.30, 1.5.1.45 | cysI and cysJ | -
Formaldehyde dehydrogenase | Hydroxymethylglutathione + NAD+ ⇌ S-Formylglutathione + H+ + NADH | cytosol | 1.1.1, 1.1.1.284 | frmA | -
Fe(III) reduction | FADH2 + 2 Iron (Fe3+) → FAD + 2 Fe2+ + 2 H+ | cytosol | - | fre | -
Hydroxymethylpyrimidine kinase (ATP) | 4-Amino-5-hydroxymethyl-2-methylpyrimidine + ATP C10H12N5O13P3 → ADP C10H12N5O10P2 + 4-Amino-2-methyl-5-phosphomethylpyrimidine + H+ | cytosol | 2.7.1.49 | thiD or pdxK | -
Glutathione hydralase (periplasmic) | Reduced glutathione + H2O → Cys Gly C5H10N2O3S + L-Glutamate | periplasm | 3.4.19, 3.4.19.13 | ggt | -
GTP cyclohydrolase I | GTP C10H12N5O14P3 + H2O → 2-Amino-4-hydroxy-6-(erythro-1,2,3-trihydroxypropyl)dihydropteridine triphosphate + Formate + H+ | cytosol | 3.5.4.16 | folE | -
Dihydroneopterin triphosphate pyrophosphatase | 2-Amino-4-hydroxy-6-(erythro-1,2,3-trihydroxypropyl)dihydropteridine triphosphate + H2O → Dihydroneopterin monophosphate + H+ + Diphosphate | cytosol | 3.6.1.67 | mutT or nudB | -
Dihydroneopterin monophosphate dephosphorylase | Dihydroneopterin monophosphate + H2O → Dihydroneopterin + Phosphate | cytosol | 3.6.1, 3.6.1.- | - | -
Dihydroneopterin aldolase reversible | Dihydroneopterin ⇌ 6-hydroxymethyl dihydropterin + Glycolaldehyde | cytosol | 4.1.2.25 | folB | -
6-hydroxymethyl-dihydropterin pyrophosphokinase | 6-hydroxymethyl dihydropterin + ATP C10H12N5O13P3 → 6-hydroxymethyl-dihydropterin pyrophosphate + AMP C10H12N5O7P + H+ | cytosol | 2.7.6.3 | folK | -
Dihydroneopterin epimerase | Dihydroneopterin ⇌ Dihydromonapterin | cytosol | - | folB | -
Dihydroneopterin triphosphate 2'-epimerase | 2-Amino-4-hydroxy-6-(erythro-1,2,3-trihydroxypropyl)dihydropteridine triphosphate ⇌ Dihydromonapterin-triphosphate | cytosol | 5.1.99. | folX | -
GTP cyclohydrolase II (25drapp) | GTP C10H12N5O14P3 + 3 H2O → 2,5-Diamino-6-(ribosylamino)-4-(3H)-pyrimidinone 5'-phosphate + Formate + 2 H+ + Diphosphate | cytosol | 3.5.4.25 | ribA | -
Diaminohydroxyphosphoribosylaminopryrimidine deaminase (25drapp) | 2,5-Diamino-6-(ribosylamino)-4-(3H)-pyrimidinone 5'-phosphate + H+ + H2O → 5-Amino-6-(5'-phosphoribosylamino)uracil + Ammonium | cytosol | 3.5.4.26 | ribD | -
5-amino-6-(5-phosphoribosylamino)uracil reductase | 5-Amino-6-(5'-phosphoribosylamino)uracil + H+ + NADPH → 5-Amino-6-(5'-phosphoribitylamino)uracil + NADP+ | cytosol | 1.1.1.193 | ribD | -
Pyrimidine phosphatase | 5-Amino-6-(5'-phosphoribitylamino)uracil + H2O → 4-(1-D-Ribitylamino)-5-aminouracil + Phosphate | cytosol | 3.1.3.-, 3.1.3.104 | - | -
Lipoyl(octanoyl) transferase | H+ + Octanoyl-ACP (n-C8:0ACP) → Acyl carrier protein + Octanoate (protein bound) | cytosol | - | lipB | -
Isochorismate synthase | Chorismate ⇌ Isochorismate | cytosol | 5.4.4.2 | menF | -
Isochorismatase | H2O + Isochorismate → 2,3-Dihydro-2,3-dihydroxybenzoate + Pyruvate | cytosol | 3.3.2.1 | entB | -
2,3-dihydro-2,3-dihydroxybenzoate dehydrogenase | 2,3-Dihydro-2,3-dihydroxybenzoate + NAD+ ⇌ 2,3-Dihydroxybenzoate + H+ + NADH | cytosol | 1.3.1.28 | entA | -
2,3-dihydroxybenzoate adenylate synthase | 2,3-Dihydroxybenzoate + ATP C10H12N5O13P3 + H+ → (2,3-Dihydroxybenzoyl)adenylate + Diphosphate | cytosol | 2.7.7.58 | entE | -
Enterochelin synthase | 3 (2,3-Dihydroxybenzoyl)adenylate + 3 L-seryl-AMP → 6 AMP C10H12N5O7P + Enterochelin + 9 H+ | cytosol | - | entD | -
Isochorismate synthase | Chorismate → Isochorismate | cytosol | 5.4.4.2 | entC | -
Lipoate-ATP adenylate transferase | ATP C10H12N5O13P3 + Lipoate → Lipoyl-AMP + Diphosphate | cytosol | 2.7.7.63, 6.3.1.20 | lplA | -
Lipoyl-adenylate protein ligase | Lipoyl-AMP → AMP C10H12N5O7P + Lipoate (protein bound) | cytosol | - | lplA | -
Malonyl-CoA methyltransferase | S-Adenosyl-L-methionine + Malonyl CoA C24H33N7O19P3S → S-Adenosyl-L-homocysteine + Malonyl-CoA methyl ester | cytosol | - | bioC | -
3-Oxo-glutaryl-[ACP] methyl ester synthase | Malonyl-[acyl-carrier protein] + Malonyl-CoA methyl ester + H+ → CO2 + CoA + 3-Oxo-glutaryl-[acyl-carrier protein] methyl ester | cytosol | - | fabH | -
3-Oxo-glutaryl-[ACP] methyl ester reductase | 3-Oxo-glutaryl-[acyl-carrier protein] methyl ester + H+ + NADPH → 3-Hydroxyglutaryl-[acyl-carrier protein] methyl ester + NADP+ | cytosol | - | fabG | -
3-Oxo-glutaryl-[ACP] methyl ester dehydratase | 3-Hydroxyglutaryl-[acyl-carrier protein] methyl ester → Enoylglutaryl-[acyl-carrier protein] methyl ester + H2O | cytosol | 4.2.1.59 | fabZ | -
Enoylglutaryl-[ACP] methyl ester reductase | Enoylglutaryl-[acyl-carrier protein] methyl ester + H+ + NADPH → Glutaryl-[acyl-carrier protein] methyl ester + NADP+ | cytosol | 1.3.1.10 | fabI | -
3-Oxo-pimeloyl-[ACP] methyl ester synthase | Glutaryl-[acyl-carrier protein] methyl ester + Malonyl-[acyl-carrier protein] + H+ → Acyl carrier protein + CO2 + 3-Oxo-pimeloyl-[acyl-carrier protein] methyl ester | cytosol | - | fabB | -
3-Oxo-pimeloyl-[ACP] methyl ester reductase | H+ + 3-Oxo-pimeloyl-[acyl-carrier protein] methyl ester + NADPH → 3-Hydroxypimeloyl-[acyl-carrier protein] methyl ester + NADP+ | cytosol | - | fabG | -
3-Oxo-pimeloyl-[ACP] methyl ester dehydratase | 3-Hydroxypimeloyl-[acyl-carrier protein] methyl ester → Enoylpimeloyl-[acyl-carrier protein] methyl ester + H2O | cytosol | 4.2.1.59 | fabZ | -
Enoylpimeloyl-[ACP] methyl ester reductase | Enoylpimeloyl-[acyl-carrier protein] methyl ester + H+ + NADPH → NADP+ + Pimeloyl-[acyl-carrier protein] methyl ester | cytosol | 1.3.1.10 | fabI | -
Pimeloyl-[ACP] methyl ester esterase | H2O + Pimeloyl-[acyl-carrier protein] methyl ester → Methanol + Pimeloyl-[acyl-carrier protein] | cytosol | 3.1.1.85 | bioH | -
3-methyl-2-oxobutanoate hydroxymethyltransferase | 3-Methyl-2-oxobutanoate + H2O + 5,10-Methylenetetrahydrofolate → 2-Dehydropantoate + 5,6,7,8-Tetrahydrofolate | cytosol | 2.1.2.11 | panB | -
2-dehydropantoate 2-reductase | 2-Dehydropantoate + H+ + NADPH → (R)-Pantoate + NADP+ | cytosol | 1.1.1.169 | panE or ilvC | -
NAD diphosphatase | H2O + NAD+ → AMP C10H12N5O7P + 2 H+ + NMN C11H14N2O8P | cytosol | 3.6.1.22, 3.6.1.9 | ligA or nudC | -
Nicotinamide-nucleotide adenylyltransferase | ATP C10H12N5O13P3 + H+ + NMN C11H14N2O8P → NAD+ + Diphosphate | cytosol | 2.7.7.1, 2.7.7.18 | nadD or nadR | -
Nicotinamidase | H2O + Nicotinamide → Nicotinate + Ammonium | cytosol | 3.5.1.19 | pncA | -
NAD kinase | ATP C10H12N5O13P3 + NAD+ → ADP C10H12N5O10P2 + H+ + NADP+ | cytosol | 2.7.1.23 | nadK | -
NAD synthase (nh3) | ATP C10H12N5O13P3 + Deamino-NAD+ + Ammonium → AMP C10H12N5O7P + H+ + NAD+ + Diphosphate | cytosol | 6.3.1.5, 6.3.5.1 | nadE | -
Octanoate non-lipoylated apo domain ligase | ATP C10H12N5O13P3 + Octanoate (n-C8:0) + H+ → AMP C10H12N5O7P + Octanoate (protein bound) + Diphosphate | cytosol | - | lplA | -
Alpha-ribazole 5-phosphate phosphatase | N1-(5-Phospho-alpha-D-ribosyl)-5,6-dimethylbenzimidazole + H2O → Phosphate + N1-(alpha-D-ribosyl)-5,6-dimethylbenzimidazole | cytosol | 3.1.3.73 | cobC | -
(L-seryl)adenylate synthase | ATP C10H12N5O13P3 + H+ + L-Serine ⇌ Diphosphate + L-seryl-AMP | cytosol | - | entF | -
Pyridoxamine kinase | ATP C10H12N5O13P3 + Pyridoxamine → ADP C10H12N5O10P2 + H+ + Pyridoxamine 5'-phosphate | cytosol | 2.7.1.35 | pdxK | -
Pyridoxal kinase | ATP C10H12N5O13P3 + Pyridoxal → ADP C10H12N5O10P2 + H+ + Pyridoxal 5'-phosphate | cytosol | 2.7.1.35 | pdxY or pdxK | -
Pyridoxine kinase | ATP C10H12N5O13P3 + Pyridoxine → ADP C10H12N5O10P2 + H+ + Pyridoxine 5'-phosphate | cytosol | 2.7.1.35 | pdxK | -
Thiamine kinase | ATP C10H12N5O13P3 + Thiamin → ADP C10H12N5O10P2 + H+ + Thiamin monophosphate | cytosol | 2.7.1.89 | thiK | -
Tyrosine lyase | S-Adenosyl-L-methionine + NADPH + L-Tyrosine → P-Cresol + 5'-Deoxyadenosine + Dehydroglycine + H+ + L-Methionine + NADP+ | cytosol | 4.1.99.19 | thiG | -